Pantothenate and CoA biosynthesis in Bacteroides sp. CAG:144
Subsystem of 1262736.0 (lanl/friendlyNets), a genome-scale metabolic model of Bacteroides sp. CAG:144. It holds 12 reactions and 7 genes.
The model file names no subsystems; reactions are grouped by the subsystem or pathway that their identifiers have in BiGG, VMH, KEGG or MetaCyc, so a group may be only a fragment of its pathway.

reaction | equation | compartment | EC | gene rule | PMID
ATP:pantothenate 4'-phosphotransferase | PAN + ATP → ADP + H+ + 4-phosphopantothenate | cytosol | 2.7.1.33 | CDA21857.1 | -
(R)-4'-Phosphopantothenate:L-cysteine ligase | CTP + L-Cysteine + 4-phosphopantothenate → (R)-4'-Phosphopantothenoyl-L-cysteine + PPi + CMP + 2 H+ | cytosol | 6.3.2.5 | CDA21127.1 | -
N-[(R)-4'-Phosphopantothenoyl]-L-cysteine carboxy-lyase | H+ + (R)-4'-Phosphopantothenoyl-L-cysteine → CO2 + Phosphopantetheine | cytosol | 4.1.1.36 | CDA21127.1 | -
ATP:pantetheine-4'-phosphate adenylyltransferase | Phosphopantetheine + ATP → PPi + Dephospho-CoA | cytosol | 2.7.7.3 | CDA22812.1 | -
ATP:dephospho-CoA 3'-phosphotransferase | Dephospho-CoA + ATP → ADP + CoA + H+ | cytosol | 2.7.1.24 | CDA20768.1 | -
(R)-4'-Phosphopantothenate:L-cysteine ligase | ATP + L-Cysteine + 4-phosphopantothenate → PPi + AMP + 2 H+ + (R)-4'-Phosphopantothenoyl-L-cysteine | cytosol | 6.3.2.5, 6.3.2.51 | CDA21127.1 | -
ATP:pantothenate 4'-phosphotransferase | N-Pantothenoylcysteine + ATP → ADP + H+ + (R)-4'-Phosphopantothenoyl-L-cysteine | cytosol | 2.7.1.33 | CDA21857.1 | -
ATP:pantothenate 4'-phosphotransferase | Pantetheine + ATP → ADP + H+ + Phosphopantetheine | cytosol | 2.7.1.33, 2.7.1.34 | CDA21857.1 | -
2,3-Dihydroxy-3-methylbutanoate:NADP+ oxidoreductase (isomerizing) | ALCTT + NADPH + H+ ⇌ NADP + 2,3-Dihydroxy-isovalerate | cytosol | 1.1.1.86 | CDA21233.1 | -
2,3-Dihydroxy-3-methylbutanoate hydro-lyase | 2,3-Dihydroxy-isovalerate → 3-Methyl-2-oxobutanoate + H2O | cytosol | 4.2.1.9 | CDA21229.1 | -
5,10-Methylenetetrahydrofolate:3-methyl-2-oxobutanoate hydroxymethyltransferase | H2O + 3-Methyl-2-oxobutanoate + 5-10-Methylenetetrahydrofolate ⇌ 2-Dehydropantoate + Tetrahydrofolate | cytosol | 2.1.2.11 | CDA20910.1 | -
CoA:apo-[acyl-carrier-protein] pantetheinephosphotransferase | CoA + apo-ACP → Adenosine 3-5-bisphosphate + ACP | cytosol | 2.7.8.-, 2.7.8.7 | - | -